One subsystem of AGORA2 Actinomyces sp ph3, a genome-scale metabolic model of Actinomyces sp ph3, version 2.01: 4 reactions and 4 genes.

- Adenine + 5-Phospho-alpha-D-ribose 1-diphosphate => AMP + Diphosphate in the cytosol. Adenine Phosphoribosyltransferase (EC 2.4.2.7, 2.4.2.8), encoded by HGAS_RS00215.
- Guanine + 5-Phospho-alpha-D-ribose 1-diphosphate => GMP + Diphosphate in the cytosol. Guanine Phosphoribosyltransferase (EC 2.4.2.22, 2.4.2.7, 2.4.2.8), encoded by HGAS_RS05780 or HGAS_RS04110.
- Hypoxanthine + 5-Phospho-alpha-D-ribose 1-diphosphate => IMP + Diphosphate in the cytosol. Hypoxanthine Phosphoribosyltransferase (Hypoxanthine) (EC 2.4.2.8), encoded by HGAS_RS05780.
- 5-Phospho-alpha-D-ribose 1-diphosphate + uracil => Diphosphate + UMP in the cytosol. uracil phosphoribosyltransferase (EC 2.4.2.9), encoded by HGAS_RS03920.

Genes: HGAS_RS00215, HGAS_RS05780, HGAS_RS04110, HGAS_RS03920

Subsystem: Nucleotide salvage pathway